One subsystem of SRR9220730.asm1 (Gibbons-Lab/2021_microbiome_course_data), a genome-scale metabolic model of an organism or community that the file does not name: 44 reactions and 28 genes.
The model file names no subsystems; reactions are grouped by the subsystem or pathway that their identifiers have in BiGG, VMH, KEGG or MetaCyc, so a group may be only a fragment of its pathway.

- L Arabinitol [extracellular space] <-> L Arabinitol [cytosol]. L arabinitol transport via passive diffusion, no gene assigned. MetaNetX MNXR95190.
- 4-Aminobutanoate [extracellular space] + H+ [extracellular space] -> 4-Aminobutanoate [cytosol] + H+ [cytosol]. 4 aminobutyrate reversible transport in via proton symport, encoded by k141_39_14. Rhea 28915, 28916; MetaNetX MNXR94994.
- Acetaldehyde [extracellular space] <-> Acetaldehyde [cytosol]. Acetaldehyde reversible transport, spontaneous (no gene). MetaNetX MNXR95212.
- N-Acetyl-D-mannosamine [extracellular space] + Phosphoenolpyruvate [cytosol] -> N-Acetyl-D-mannosamine 6-phosphate [cytosol] + Pyruvate [cytosol]. N-acetyl-D-mannosamine transport via PTS, encoded by k141_25_10. MetaNetX MNXR95275.
- N-Acetylneuraminate [extracellular space] + H+ [extracellular space] -> N-Acetylneuraminate [cytosol] + H+ [cytosol]. N-acetylneuraminate proton symport, encoded by k141_48_40. Rhea 28987, 28988; MetaNetX MNXR95291.
- 2-Oxoglutarate [extracellular space] + H+ [extracellular space] -> 2-Oxoglutarate [cytosol] + H+ [cytosol]. 2 oxoglutarate reversible transport via symport, encoded by k141_46_8 or k141_50_25. Rhea 29011, 29012; MetaNetX MNXR95661.
- L-Alanine [extracellular space] + H+ [extracellular space] -> L-Alanine [cytosol] + H+ [cytosol]. L alanine reversible transport via proton symport, encoded by k141_35_17. Rhea 29443, 29444; MetaNetX MNXR95704.
- L-Alanine [extracellular space] + Sodium [extracellular space] -> L-Alanine [cytosol] + Sodium [cytosol]. Alanine-Sodium symporter, encoded by k141_30_10 or k141_35_17 or k141_58_156. Rhea 29283, 29284; MetaNetX MNXR95692.
- L-Arginine [extracellular space] + H+ [extracellular space] -> L-Arginine [cytosol] + H+ [cytosol]. L arganine reversible transport via proton symport, encoded by k141_39_14 or k141_58_156. MetaNetX MNXR95953.
- L-Arginine [extracellular space] <-> L-Arginine [cytosol]. ARGtiDF, encoded by k141_30_10 or k141_58_156. Rhea 32143, 32144; MetaNetX MNXR95951.
- ATP [cytosol] + 2 Calcium [cytosol] + H2O [cytosol] -> ADP [cytosol] + 2 Calcium [extracellular space] + H+ [extracellular space] + Phosphate [cytosol]. CAATPS, encoded by k141_58_42. MetaNetX MNXR96438.
- CO2 [extracellular space] <-> CO2 [cytosol]. CO2 transporter via diffusion, spontaneous (no gene). MetaNetX MNXR96810.
- ATP [cytosol] + Deoxyribose [extracellular space] + H2O [cytosol] -> ADP [cytosol] + Deoxyribose [cytosol] + H+ [cytosol] + Phosphate [cytosol]. Deoxyribose transport via ABC system, encoded by k141_32_12 and k141_50_1 and k141_50_4. MetaNetX MNXR97782.
- Fe2+ [extracellular space] -> Fe2+ [cytosol]. Iron  II  transport, encoded by k141_65_44. Rhea 28486, 28487; MetaNetX MNXR99505.
- N-Formimidoyl-L-glutamate [cytosol] <-> N-Formimidoyl-L-glutamate [extracellular space]. Transport of N-Formimidoyl-L-Glutamate, no gene assigned.
- Glycolaldehyde [extracellular space] <-> Glycolaldehyde [cytosol]. Glycoaldehydye reversible transport, no gene assigned. MetaNetX MNXR100061.
- D-Glyceraldehyde [extracellular space] <-> D-Glyceraldehyde [cytosol]. Glyceraldehyde facilitated diffusion, encoded by k141_25_11. MetaNetX MNXR100311.
- Glycolate [extracellular space] <-> Glycolate [cytosol]. Glycolate transport via diffusion, no gene assigned. Rhea 29447, 29448; MetaNetX MNXR100333.
- Glycerol [cytosol] <-> Glycerol [extracellular space]. Glycerol transport via channel, encoded by k141_25_11. Rhea 29675, 29676; MetaNetX MNXR100343.
- Glycine [extracellular space] + H+ [extracellular space] -> Glycine [cytosol] + H+ [cytosol]. Glycine reversible transport via proton symport, encoded by k141_35_13 or k141_35_17. Rhea 28899, 28900; MetaNetX MNXR100368.
- Guanine [extracellular space] + H+ [extracellular space] -> Guanine [cytosol] + H+ [cytosol]. Guanine reversible transport via proton symport, encoded by k141_15_7. MetaNetX MNXR100466.
- H2O [extracellular space] <-> H2O [cytosol]. H2O transport via diffusion, encoded by k141_25_11 or k141_38_24 (can also be spontaneous). Rhea 29667, 29668; MetaNetX MNXR98641.
- H+ [extracellular space] + Hypoxanthine [extracellular space] -> H+ [cytosol] + Hypoxanthine [cytosol]. Hypoxanthine reversible transport via proton symport, encoded by k141_15_7. MetaNetX MNXR100748.
- H+ [extracellular space] + Potassium [extracellular space] -> H+ [cytosol] + Potassium [cytosol]. Potassium reversible transport  via proton symport, encoded by k141_58_50 or k141_58_51 or (k141_58_50 and k141_58_51). Rhea 28490, 28491; MetaNetX MNXR100951.
- H+ [extracellular space] + L-Lysine [extracellular space] -> H+ [cytosol] + L-Lysine [cytosol]. L lysine reversible transport via proton symport, encoded by k141_39_14. Rhea 28911, 28912; MetaNetX MNXR101266.
- L-Lysine [extracellular space] <-> L-Lysine [cytosol]. LYStiDF, encoded by k141_30_10 or k141_39_14 or k141_54_3 or k141_58_156. MetaNetX MNXR101269.
- ATP [cytosol] + H2O [cytosol] + Maltotetraose [extracellular space] -> ADP [cytosol] + H+ [cytosol] + Maltotetraose [cytosol] + Phosphate [cytosol]. Maltotetraose transport via ABC system (EC 3.6.3), encoded by k141_30_84. MetaNetX MNXR101360.
- H+ [extracellular space] + Maltose [extracellular space] -> H+ [cytosol] + Maltose [cytosol]. Maltose transport in via proton symport, encoded by k141_48_40. MetaNetX MNXR101365.
- H+ [extracellular space] + D-Mannose [extracellular space] -> H+ [cytosol] + D-Mannose [cytosol]. D mannose transport in via proton symport, encoded by k141_30_76 or k141_48_40. MetaNetX MNXR101403.
- H+ [extracellular space] + Sodium [cytosol] -> H+ [cytosol] + Sodium [extracellular space]. Sodium proton antiporter  HNA is 11, encoded by k141_16_5 or k141_31_24. Rhea 29419, 29420; MetaNetX MNXR101803.
- Nicotinamide [extracellular space] <-> Nicotinamide [cytosol]. Nicotinamide acid uptake, no gene assigned. MetaNetX MNXR101918.
- Ammonium [extracellular space] <-> Ammonium [cytosol]. Ammonia reversible transport, encoded by k141_46_95. Rhea 28747, 28748; MetaNetX MNXR101950.
- Phenylacetaldehyde [cytosol] <-> Phenylacetaldehyde [extracellular space]. Phenylacetaldehyde transport  extracellular, no gene assigned. MetaNetX MNXR102312.
- Protoheme [extracellular space] <-> Protoheme [cytosol]. Heme transport, no gene assigned. MetaNetX MNXR102625.
- H+ [extracellular space] + Phosphate [extracellular space] -> H+ [cytosol] + Phosphate [cytosol]. Phosphate reversible transport via symport, encoded by k141_31_63. Rhea 29939, 29940; MetaNetX MNXR102872.
- H+ [extracellular space] + L-Proline [extracellular space] -> H+ [cytosol] + L-Proline [cytosol]. L proline reversible transport via proton symport, encoded by k141_35_13 or k141_50_25 or k141_9_8. Rhea 28963, 28964; MetaNetX MNXR103211.
- Sodium [extracellular space] + L-Proline [extracellular space] -> Sodium [cytosol] + L-Proline [cytosol]. Na+/Proline-L symporter, encoded by k141_9_8. Rhea 28967, 28968; MetaNetX MNXR103197.
- H+ [extracellular space] + Spermidine [cytosol] -> H+ [cytosol] + Spermidine [extracellular space]. Spermidine transport in via proton antiport, no gene assigned. Rhea 28735, 28736; MetaNetX MNXR104497.
- H+ [extracellular space] + Sucrose [extracellular space] -> H+ [cytosol] + Sucrose [cytosol]. Sucrose transport in via proton symport, encoded by k141_48_40. MetaNetX MNXR104640.
- Uracil [extracellular space] <-> Uracil [cytosol]. Uracil transport via facilated diffusion, encoded by k141_31_57. Rhea 27318, 27319; MetaNetX MNXR105147.
- Urea [extracellular space] <-> Urea [cytosol]. Urea transport via facilitate diffusion, encoded by k141_25_11. Rhea 32799, 32800; MetaNetX MNXR105156.
- Ornithine [extracellular space] <-> Ornithine [cytosol]. Ornithine transport via diffusion, encoded by k141_30_10 or k141_58_156. MetaNetX MNXR102223.
- Ornithine [cytosol] + Putrescine [extracellular space] <-> Ornithine [extracellular space] + Putrescine [cytosol]. Putrescine/ornithine antiporter, encoded by k141_30_10. Rhea 28827, 28828; MetaNetX MNXR103336.
- H+ [extracellular space] + Ornithine [extracellular space] -> H+ [cytosol] + Ornithine [cytosol]. Orntithine reversible transport in via proton symport, encoded by k141_39_14. MetaNetX MNXR102224.

Genes: k141_39_14, k141_25_10, k141_48_40, k141_46_8, k141_50_25, k141_35_17, k141_30_10, k141_58_156, k141_58_42, k141_32_12, k141_50_1, k141_50_4, k141_65_44, k141_25_11, k141_35_13, k141_15_7, k141_38_24, k141_58_50, k141_58_51, k141_54_3, k141_30_84, k141_30_76, k141_16_5, k141_31_24, k141_46_95, k141_31_63, k141_9_8, k141_31_57

Subsystem: Transport, extracellular